One subsystem of AGORA2 Blautia nov ERR2230110, a genome-scale metabolic model of Blautia nov ERR2230110, version 2.01: 7 reactions and 4 genes.

1. Erythrose 4-phosphate dehydrogenase, EC 1.2.1.72
   D-Erythrose 4-phosphate + H2O + NAD+ <-> 4-Phospho-D-erythronate + 2 H+ + NADH  (cytosol)
   Genes: ERR2230110.contigs.RAST.CDS.2567

2. Pyridoxine biosynthesis glutamine amidotransferase, EC 2.4.2.-
   Glyceraldehyde 3-phosphate + L-glutamine + D-ribulose 5-phosphate(2-) -> L-glutamate + 3 H2O + H+ + phosphate + Pyridoxal 5-phosphate  (cytosol)

3. O-Phospho-4-hydroxy-L-threonine:2-oxoglutarate aminotransferase, EC 2.6.1.52
   L-glutamate + 2-Oxo-3-hydroxy-4-phosphobutanoate <-> 2-Oxoglutarate + O-Phospho-4-hydroxy-L-threonine  (cytosol)
   Genes: ERR2230110.contigs.RAST.CDS.2893

4. 4-Hydroxy-L-threonine synthase, EC 4.2.3.1
   H2O + O-Phospho-4-hydroxy-L-threonine -> 4-Hydroxy-L-threonine + phosphate  (cytosol)
   Genes: ERR2230110.contigs.RAST.CDS.2001

5. Pyridoxamine Kinase, EC 2.7.1.35
   ATP + Pyridoxamine -> ADP + H+ + Pyridoxamine 5-phosphate  (cytosol)
   Genes: ERR2230110.contigs.RAST.CDS.3054

6. Pyridoxal Kinase, EC 2.7.1.35
   ATP + Pyridoxal -> ADP + H+ + Pyridoxal 5-phosphate  (cytosol)
   Genes: ERR2230110.contigs.RAST.CDS.3054

7. Pyridoxine Kinase, EC 2.7.1.35
   ATP + Pyridoxine -> ADP + H+ + Pyridoxine 5-phosphate  (cytosol)
   Genes: ERR2230110.contigs.RAST.CDS.3054

Subsystem: Vitamin B6 metabolism